Transport in an organism or community that the file does not name (part 2 of 3)
Subsystem of S73_minglc_871_04-11-2021 (andreas-wagner-uzh/community-assembly-2022), a genome-scale metabolic model of an organism or community that the file does not name. It holds 775 reactions.
The model file names no subsystems; reactions are grouped by the subsystem or pathway that their identifiers have in BiGG, VMH, KEGG or MetaCyc, so a group may be only a fragment of its pathway.

reaction | equation | compartment | EC | gene rule | PMID
ijo1366_T_ECOLI_1556_FECRMabcpp | H2O [cytosol] + ATP [cytosol] + fecrm [periplasm] => ADP [cytosol] + Phosphate [cytosol] + H+ [cytosol] + fecrm [cytosol] | several | - | - | -
ijo1366_T_ECOLI_1505_ARBTNtpp | H+ [periplasm] + Aerobactin minus Fe3 [cytosol] => H+ [cytosol] + arbtn [periplasm] | several | - | - | -
ijo1366_T_ECOLI_1506_ARBTNtex | H+ [periplasm] + arbtn [periplasm] => H+ [cytosol] + arbtn [extracellular space] | several | - | - | -
ijo1366_T_ECOLI_1769_G3PEtex | g3pe [extracellular space] <=> Glycerophosphoethanolamine [periplasm] | several | - | - | -
ijo1366_T_ECOLI_1560_G3PEabcpp | H2O [cytosol] + ATP [cytosol] + Glycerophosphoethanolamine [periplasm] => ADP [cytosol] + Phosphate [cytosol] + H+ [cytosol] + g3pe [cytosol] | several | - | - | -
ijo1366_T_ECOLI_2012_PPTtex | ppt [extracellular space] <=> ppt [periplasm] | several | - | - | -
ijo1366_T_ECOLI_2073_XYLUtex | xylu-L [extracellular space] <=> xylu-L [periplasm] | several | - | - | -
ijo1366_T_ECOLI_1895_XYLUt2pp | H+ [periplasm] + xylu-L [periplasm] => H+ [cytosol] + xylu-L [cytosol] | several | - | - | -
ijo1366_T_ECOLI_1754_FRUtex | fru [extracellular space] <=> fru [periplasm] | several | - | - | -
ijo1366_T_ECOLI_1755_FRUptspp | Phosphoenolpyruvate [cytosol] + fru [periplasm] => Pyruvate [cytosol] + f1p [cytosol] | several | - | - | -
ijo1366_T_ECOLI_1756_FRUpts2pp | Phosphoenolpyruvate [cytosol] + fru [periplasm] => Pyruvate [cytosol] + D-fructose-6-phosphate [cytosol] | several | - | - | -
ijo1366_T_ECOLI_1721_FEENTERtpp | H+ [periplasm] + Enterochelin [cytosol] => H+ [cytosol] + enter [periplasm] | several | - | - | -
ijo1366_T_ECOLI_1722_FEENTERtex | H+ [periplasm] + enter [periplasm] => H+ [cytosol] + enter [extracellular space] | several | - | - | -
ijo1366_T_ECOLI_1621_PGP160abcpp | H2O [cytosol] + ATP [cytosol] + Phosphatidylglycerophosphate (dihexadecanoyl, n-C16:0) [cytosol] => ADP [cytosol] + Phosphate [cytosol] + H+ [cytosol] + pgp160 [periplasm] | several | - | - | -
ijo1366_T_ECOLI_1897_H2tex | h2 [extracellular space] <=> h2 [periplasm] | several | - | - | -
ijo1366_T_ECOLI_1898_H2tpp | h2 [periplasm] <=> H2 [cytosol] | several | - | - | -
ijo1366_ECOLI_1421_HYD3pp_nottransport | 2 H+ [cytosol] + H2 [cytosol] + 2dmmq8 [cytosol] => 2-Demethylmenaquinol 8 [cytosol] + 2 H+ [periplasm] | several | - | - | -
ijo1366_ECOLI_1424_TMAOR2pp_nottransport | 2-Demethylmenaquinol 8 [cytosol] + H+ [periplasm] + tmao [periplasm] => H2O [periplasm] + tma [periplasm] + 2dmmq8 [cytosol] | several | - | - | -
ijo1366_ECOLI_1422_NADH18pp_nottransport | NADH [cytosol] + 4 H+ [cytosol] + 2dmmq8 [cytosol] => 2-Demethylmenaquinol 8 [cytosol] + NAD [cytosol] + 3 H+ [periplasm] | several | - | - | -
ijo1366_ECOLI_1423_DMSOR2pp_nottransport | 2-Demethylmenaquinol 8 [cytosol] + DMSO [periplasm] => H2O [periplasm] + Methyl sulfide [periplasm] + 2dmmq8 [cytosol] | several | - | - | -
ijo1366_T_ECOLI_1986_NO3tex | no3 [extracellular space] <=> Nitrate [periplasm] | several | - | - | -
ijo1366_T_ECOLI_2041_THYMtex | thym [extracellular space] <=> thym [periplasm] | several | - | - | -
ijo1366_ECOLI_1580_LIPAabcpp_nottransport | H2O [cytosol] + ATP [cytosol] + lipa [cytosol] => ADP [cytosol] + Phosphate [cytosol] + H+ [cytosol] + lipa [periplasm] | several | - | - | -
ECOLI_1932_LIPAtex_nottransport | lipa [periplasm] => lipa [extracellular space] | several | - | - | -
ijo1366_LIPAabctex: Lipid A transport via ABC system (periplasm to extracellular) | H2O [cytosol] + ATP [cytosol] + lipa [periplasm] => ADP [cytosol] + Phosphate [cytosol] + H+ [cytosol] + lipa [extracellular space] | several | - | - | -
ijo1366_T_ECOLI_1728_F6Ptex | f6p [extracellular space] <=> f6p [periplasm] | several | - | - | -
ijo1366_T_ECOLI_1729_F6Pt6_2pp | 2 Phosphate [cytosol] + f6p [periplasm] => 2 Phosphate [periplasm] + D-fructose-6-phosphate [cytosol] | several | - | - | -
ijo1366_T_ECOLI_1609_PE180abcpp | H2O [cytosol] + ATP [cytosol] + Phosphatidylethanolamine (dioctadecanoyl, n-C18:0) [cytosol] => ADP [cytosol] + Phosphate [cytosol] + H+ [cytosol] + pe180 [periplasm] | several | - | - | -
ijo1366_ECOLI_1474_ATPS4rpp_nottransport | ADP [cytosol] + Phosphate [cytosol] + 4 H+ [periplasm] <=> H2O [cytosol] + ATP [cytosol] + 3 H+ [cytosol] | several | - | - | -
ijo1366_T_ECOLI_1914_ILEtex | ile-L [extracellular space] <=> ile-L [periplasm] | several | - | - | -
ijo1366_T_ECOLI_1844_ILEt2rpp | H+ [periplasm] + ile-L [periplasm] <=> H+ [cytosol] + L-Isoleucine [cytosol] | several | - | - | -
ijo1366_T_ECOLI_1574_ILEabcpp | H2O [cytosol] + ATP [cytosol] + ile-L [periplasm] => ADP [cytosol] + Phosphate [cytosol] + H+ [cytosol] + L-Isoleucine [cytosol] | several | - | - | -
ijo1366_T_ECOLI_1954_MG2tex | mg2 [extracellular space] <=> mg2 [periplasm] | several | - | - | -
ijo1366_T_ECOLI_1362_MG2t3_2pp | 2 H+ [cytosol] + mg2 [periplasm] <=> 2 H+ [periplasm] + Mg [cytosol] | several | - | - | -
ijo1366_T_ECOLI_1955_MG2tpp | mg2 [periplasm] => Mg [cytosol] | several | - | - | -
ijo1366_T_ECOLI_1591_MG2uabcpp | H2O [cytosol] + ATP [cytosol] + mg2 [periplasm] => ADP [cytosol] + Phosphate [cytosol] + H+ [cytosol] + Mg [cytosol] | several | - | - | -
ijo1366_T_ECOLI_1654_CGLYtex | cgly [extracellular space] <=> cgly [periplasm] | several | - | - | -
ijo1366_T_ECOLI_1527_CGLYabcpp | H2O [cytosol] + ATP [cytosol] + cgly [periplasm] => ADP [cytosol] + Phosphate [cytosol] + H+ [cytosol] + cgly [cytosol] | several | - | - | -
ijo1366_T_ECOLI_1916_INDOLEtex | indole [extracellular space] <=> indole [periplasm] | several | - | - | -
ijo1366_T_ECOLI_1845_INDOLEt2rpp | H+ [periplasm] + indole [periplasm] <=> H+ [cytosol] + indole [cytosol] | several | - | - | -
ijo1366_T_ECOLI_1837_INDOLEt2pp | H+ [cytosol] + indole [cytosol] => H+ [periplasm] + indole [periplasm] | several | - | - | -
ijo1366_T_ECOLI_1469_ADNtex | adn [extracellular space] <=> adn [periplasm] | several | - | - | -
ijo1366_T_ECOLI_1471_ADNt2rpp | H+ [periplasm] + adn [periplasm] <=> H+ [cytosol] + adn [cytosol] | several | - | - | -
ijo1366_T_ECOLI_1470_ADNt2pp | H+ [periplasm] + adn [periplasm] => H+ [cytosol] + adn [cytosol] | several | - | - | -
ijo1366_T_ECOLI_1384_12DGR160tipp | 12dgr160 [periplasm] => 1,2-Diacyl-sn-glycerol (dihexadecanoyl, n-C16:0) [cytosol] | several | - | - | -
ijo1366_T_ECOLI_1991_O2tpp | O2 [periplasm] <=> O2 [cytosol] | several | - | - | -
ijo1366_T_ECOLI_1966_N2Otex | n2o [extracellular space] <=> n2o [periplasm] | several | - | - | -
ijo1366_T_ECOLI_1967_N2Otpp | n2o [periplasm] <=> n2o [cytosol] | several | - | - | -
ijo1366_T_ECOLI_1934_LYXtex | lyx-L [extracellular space] <=> lyx-L [periplasm] | several | - | - | -
ijo1366_T_ECOLI_1857_LYXt2pp | H+ [periplasm] + lyx-L [periplasm] => H+ [cytosol] + lyx-L [cytosol] | several | - | - | -
ijo1366_T_ECOLI_1435_HCINNMtex | 3hcinnm [extracellular space] <=> 3hcinnm [periplasm] | several | - | - | -
ijo1366_T_ECOLI_1436_HCINNMt2rpp | 3hcinnm [periplasm] + H+ [periplasm] <=> 3-hydroxycinnamic acid [cytosol] + H+ [cytosol] | several | - | - | -
ijo1366_T_ECOLI_1466_ACSERtex | acser [extracellular space] <=> acser [periplasm] | several | - | - | -
ijo1366_T_ECOLI_1443_4HOXPACDtex | 4hoxpacd [extracellular space] <=> 4hoxpacd [periplasm] | several | - | - | -
ijo1366_T_ECOLI_1429_2AGPA141tipp | 2tdec7eg3p [periplasm] => 2-tetradec-7-enoyl-sn-glycerol 3-phosphate [cytosol] | several | - | - | -
ijo1366_T_ECOLI_1417_2AGPG181tipp | 2agpg181 [periplasm] => 2-Acyl-sn-glycero-3-phosphoglycerol (n-C18:1) [cytosol] | several | - | - | -
ijo1366_T_ECOLI_1660_CMPtex | cmp [extracellular space] <=> cmp [periplasm] | several | - | - | -
ijo1366_T_ECOLI_2026_SO2tex | so2 [extracellular space] <=> so2 [periplasm] | several | - | - | -
ijo1366_T_ECOLI_2027_SO2tpp | so2 [periplasm] <=> so2 [cytosol] | several | - | - | -
ijo1366_T_ECOLI_2040_THRPtex | thrp [extracellular space] <=> thrp [periplasm] | several | - | - | -
ijo1366_T_ECOLI_1759_FRUURtex | fruur [extracellular space] <=> fruur [periplasm] | several | - | - | -
ijo1366_T_ECOLI_1760_FRUURt2rpp | H+ [periplasm] + fruur [periplasm] <=> H+ [cytosol] + fruur [cytosol] | several | - | - | -
ijo1366_T_ECOLI_2053_TYRPtex | tyrp [extracellular space] <=> tyrp [periplasm] | several | - | - | -
ijo1366_T_ECOLI_1599_PA141abcpp | H2O [cytosol] + ATP [cytosol] + 1,2-ditetradec-7-enoyl-sn-glycerol 3-phosphate [cytosol] => ADP [cytosol] + Phosphate [cytosol] + H+ [cytosol] + pa141 [periplasm] | several | - | - | -
ijo1366_T_ECOLI_2035_TARTRtex | tartr-L [extracellular space] <=> tartr-L [periplasm] | several | - | - | -
ijo1366_T_ECOLI_1577_K2L4Aabcpp | H2O [cytosol] + ATP [cytosol] + kdo2lipid4 [cytosol] => ADP [cytosol] + Phosphate [cytosol] + H+ [cytosol] + kdo2lipid4 [periplasm] | several | - | - | -
T_ECOLI_1922_K2L4Atex | kdo2lipid4 [periplasm] => kdo2-lipid iva [extracellular space] | several | - | - | -
ijo1366_K2L4Aabctex: KDO(2)-lipid IV A transport via ABC system (periplasm to extracellular) | H2O [cytosol] + ATP [cytosol] + kdo2lipid4 [periplasm] => ADP [cytosol] + Phosphate [cytosol] + H+ [cytosol] + kdo2-lipid iva [extracellular space] | several | - | - | -
ijo1366_T_ECOLI_1705_DINStex | din [extracellular space] <=> din [periplasm] | several | - | - | -
ijo1366_T_ECOLI_1706_DINSt2pp | H+ [periplasm] + din [periplasm] => H+ [cytosol] + Deoxyinosine [cytosol] | several | - | - | -
ijo1366_T_ECOLI_1427_2AGPA181tipp | 2odec11eg3p [periplasm] => 2-octadec-11-enoyl-sn-glycerol 3-phosphate [cytosol] | several | - | - | -
ijo1366_T_ECOLI_1964_MSO3tex | mso3 [extracellular space] <=> mso3 [periplasm] | several | - | - | -
ijo1366_T_ECOLI_1593_MSO3abcpp | H2O [cytosol] + ATP [cytosol] + mso3 [periplasm] => ADP [cytosol] + Phosphate [cytosol] + H+ [cytosol] + mso3 [cytosol] | several | - | - | -
ijo1366_T_ECOLI_1430_2AGPA140tipp | 2tdecg3p [periplasm] => 2-tetradecanoyl-sn-glycerol 3-phosphate [cytosol] | several | - | - | -
ijo1366_T_ECOLI_1925_3PEPTtex | LalaDgluMdap [extracellular space] <=> LalaDgluMdap [periplasm] | several | - | - | -
ijo1366_ECOLI_1926_3PEPTabcpp_nottransport | H2O [cytosol] + ATP [cytosol] + LalaDgluMdap [periplasm] => ADP [cytosol] + Phosphate [cytosol] + H+ [cytosol] + L-alanine-D-glutamate-meso-2,6-diaminoheptanedioate [cytosol] | several | - | - | -
ijo1366_T_ECOLI_1781_GALCTNtex | galctn-D [extracellular space] <=> galctn-D [periplasm] | several | - | - | -
ijo1366_T_ECOLI_1782_GALCTNt2pp | H+ [periplasm] + galctn-D [periplasm] => H+ [cytosol] + galctn-D [cytosol] | several | - | - | -
ijo1366_T_ECOLI_1700_DGSNtex | dgsn [extracellular space] <=> Deoxyguanosine [periplasm] | several | - | - | -
ijo1366_T_ECOLI_1701_DGSNt2pp | H+ [periplasm] + Deoxyguanosine [periplasm] => H+ [cytosol] + Deoxyguanosine [cytosol] | several | - | - | -
ijo1366_T_ECOLI_1906_HDCEAtexi | hdcea [extracellular space] => hdcea [periplasm] | several | - | - | -
ijo1366_ECOLI_1532_FACOAL161t2pp_nottransport | ATP [cytosol] + CoA [cytosol] + H+ [periplasm] + hdcea [periplasm] => PPi [cytosol] + AMP [cytosol] + H+ [cytosol] + Hexadecenoyl-CoA (n-C16:1CoA) [cytosol] | several | - | - | -
ijo1366_T_ECOLI_1418_2AGPA120tipp | 2ddecg3p [periplasm] => 2-dodecanoyl-sn-glycerol 3-phosphate [cytosol] | several | - | - | -
ijo1366_T_ECOLI_1838_Htex | h [extracellular space] <=> H+ [periplasm] | several | - | - | -
ijo1366_T_ECOLI_1416_2AGPG180tipp | 2agpg180 [periplasm] => 2-Acyl-sn-glycero-3-phosphoglycerol (n-C18:0) [cytosol] | several | - | - | -
ijo1366_T_ECOLI_1901_H2Otpp | H2O [periplasm] <=> H2O [cytosol] | several | - | - | -
T_ECOLI_1374_MPTG | 2 uaagmda [cytosol] => 2 H+ [cytosol] + 2 C03543 [cytosol] + murein5p5p [periplasm] | several | - | - | -
ECOLI_1965_MPTG2_nottransport | uaagmda [cytosol] + murein5p5p [periplasm] => H+ [cytosol] + C03543 [cytosol] + murein5p5p5p [periplasm] | several | - | - | -
ijo1366_MPTG2: Murein polymerizing transglycosylase 2 (three linked units) | uaagmda [cytosol] + murein5p5p [periplasm] => H+ [cytosol] + udcpdp [cytosol] + murein5p5p5p [periplasm] | several | - | - | -
ijo1366_T_ECOLI_1802_GLCRtex | glcr [extracellular space] <=> glcr [periplasm] | several | - | - | -
ijo1366_T_ECOLI_1803_GLCRt2rpp | H+ [periplasm] + glcr [periplasm] <=> H+ [cytosol] + glcr [cytosol] | several | - | - | -
ijo1366_T_ECOLI_1472_ADOCBLtonex | H+ [periplasm] + adocbl [extracellular space] => H+ [cytosol] + adocbl [periplasm] | several | - | - | -
ijo1366_T_ECOLI_1473_ADOCBLabcpp | H2O [cytosol] + ATP [cytosol] + adocbl [periplasm] => ADP [cytosol] + Phosphate [cytosol] + H+ [cytosol] + adocbl [cytosol] | several | - | - | -
ijo1366_T_ECOLI_1385_12DGR161tipp | 12dgr161 [periplasm] => 1,2-Diacyl-sn-glycerol (dihexadec-9-enoyl, n-C16:1) [cytosol] | several | - | - | -
ECOLI_1719_ECA4COLIPAtex_nottransport | eca4colipa [periplasm] => eca4colipa [extracellular space] | several | - | - | -
ijo1366_T_ECOLI_1610_PE181abcpp | H2O [cytosol] + ATP [cytosol] + Phosphatidylethanolamine (dioctadec-11-enoyl, n-C18:1) [cytosol] => ADP [cytosol] + Phosphate [cytosol] + H+ [cytosol] + pe181 [periplasm] | several | - | - | -
ijo1366_T_ECOLI_2017_PTRCtex | ptrc [extracellular space] <=> ptrc [periplasm] | several | - | - | -
ijo1366_T_ECOLI_1629_PTRCabcpp | H2O [cytosol] + ATP [cytosol] + ptrc [periplasm] => ADP [cytosol] + Phosphate [cytosol] + H+ [cytosol] + Putrescine [cytosol] | several | - | - | -
ijo1366_T_ECOLI_1873_PTRCt2pp | H+ [periplasm] + ptrc [periplasm] => H+ [cytosol] + Putrescine [cytosol] | several | - | - | -
ijo1366_T_ECOLI_1428_2AGPA180tipp | 2odecg3p [periplasm] => 2-octadecanoyl-sn-glycerol 3-phosphate [cytosol] | several | - | - | -
ijo1366_T_ECOLI_1618_PGP120abcpp | H2O [cytosol] + ATP [cytosol] + Phosphatidylglycerophosphate (didodecanoyl, n-C12:0) [cytosol] => ADP [cytosol] + Phosphate [cytosol] + H+ [cytosol] + pgp120 [periplasm] | several | - | - | -
ijo1366_T_ECOLI_1439_3UMPtex | 3ump [extracellular space] <=> 3ump [periplasm] | several | - | - | -
ijo1366_T_ECOLI_1820_GLYCtpp | glyc [cytosol] <=> glyc [periplasm] | several | - | - | -
ijo1366_T_ECOLI_1821_GLYCtex | glyc [extracellular space] <=> glyc [periplasm] | several | - | - | -
ijo1366_T_ECOLI_1900_H2Otex | h2o [extracellular space] <=> H2O [periplasm] | several | - | - | -
ijo1366_T_ECOLI_1382_12DGR140tipp | 12dgr140 [periplasm] => 1,2-Diacyl-sn-glycerol (ditetradecanoyl, n-C14:0) [cytosol] | several | - | - | -
ijo1366_T_ECOLI_1745_FEENTERtonex | H+ [periplasm] + feenter [extracellular space] => H+ [cytosol] + feenter [periplasm] | several | - | - | -
ijo1366_T_ECOLI_1557_FEENTERabcpp | H2O [cytosol] + ATP [cytosol] + feenter [periplasm] => ADP [cytosol] + Phosphate [cytosol] + H+ [cytosol] + feenter [cytosol] | several | - | - | -
T_ECOLI_1742_FECRMUtpp | H+ [periplasm] + fecrm-un [cytosol] => H+ [cytosol] + fecrm-un [periplasm] | several | - | - | -
T_ECOLI_1743_FECRMUtex | H+ [periplasm] + fecrm-un [periplasm] => H+ [cytosol] + fecrm-un [extracellular space] | several | - | - | -
ijo1366_FECRMUtex: Ferrichrome (minus Fe) secretion (to extracellular) | H+ [periplasm] + fecrm-un [periplasm] => H+ [cytosol] + fecrm-un [extracellular space] | several | - | - | -
ijo1366_T_ECOLI_2066_URItex | uri [extracellular space] <=> uri [periplasm] | several | - | - | -
ijo1366_T_ECOLI_1889_URIt2pp | H+ [periplasm] + uri [periplasm] => H+ [cytosol] + uri [cytosol] | several | - | - | -
ijo1366_T_ECOLI_1890_URIt2rpp | H+ [periplasm] + uri [periplasm] <=> H+ [cytosol] + uri [cytosol] | several | - | - | -
ijo1366_T_ECOLI_1407_2AGPE160tipp | 2agpe160 [periplasm] => 2-Acyl-sn-glycero-3-phosphoethanolamine (n-C16:0) [cytosol] | several | - | - | -
ijo1366_T_ECOLI_1675_CSNtex | csn [extracellular space] <=> csn [periplasm] | several | - | - | -
ijo1366_T_ECOLI_1676_CSNt2pp | H+ [periplasm] + csn [periplasm] => H+ [cytosol] + csn [cytosol] | several | - | - | -
ijo1366_T_ECOLI_1778_GAL1Ptex | gal1p [extracellular space] <=> gal1p [periplasm] | several | - | - | -
ijo1366_T_ECOLI_1937_MALTtexi | malt [extracellular space] => Maltose [periplasm] | several | - | - | -
ijo1366_T_ECOLI_1582_MALTabcpp | H2O [cytosol] + ATP [cytosol] + Maltose [periplasm] => ADP [cytosol] + Phosphate [cytosol] + H+ [cytosol] + Maltose [cytosol] | several | - | - | -
ijo1366_T_ECOLI_1691_DADNtex | dad-2 [extracellular space] <=> dad-2 [periplasm] | several | - | - | -
ijo1366_T_ECOLI_1692_DADNt2pp | H+ [periplasm] + dad-2 [periplasm] => H+ [cytosol] + dad-2 [cytosol] | several | - | - | -
ijo1366_T_ECOLI_2025_SKMtex | skm [extracellular space] <=> skm [periplasm] | several | - | - | -
ijo1366_T_ECOLI_1878_SKMt2pp | H+ [periplasm] + skm [periplasm] => H+ [cytosol] + skm [cytosol] | several | - | - | -
ijo1366_T_ECOLI_1608_PE161abcpp | H2O [cytosol] + ATP [cytosol] + Phosphatidylethanolamine (dihexadec-9enoyl, n-C16:1) [cytosol] => ADP [cytosol] + Phosphate [cytosol] + H+ [cytosol] + pe161 [periplasm] | several | - | - | -
ijo1366_T_ECOLI_1702_DHAtex | dha [extracellular space] <=> dha [periplasm] | several | - | - | -
ijo1366_T_ECOLI_1703_DHAtpp | dha [periplasm] <=> dha [cytosol] | several | - | - | -
ijo1366_T_ECOLI_1913_IDONtex | idon-L [extracellular space] <=> idon-L [periplasm] | several | - | - | -
ijo1366_T_ECOLI_1843_IDONt2rpp | H+ [periplasm] + idon-L [periplasm] <=> H+ [cytosol] + idon-L [cytosol] | several | - | - | -
ijo1366_T_ECOLI_1704_DIMPtex | dimp [extracellular space] <=> dimp [periplasm] | several | - | - | -
ijo1366_T_ECOLI_1950_METDtex | met-D [extracellular space] <=> met-D [periplasm] | several | - | - | -
ijo1366_T_ECOLI_1587_METDabcpp | H2O [cytosol] + ATP [cytosol] + met-D [periplasm] => ADP [cytosol] + Phosphate [cytosol] + H+ [cytosol] + met-D [cytosol] | several | - | - | -
ijo1366_ECOLI_2060_ULA4Ntppi_nottransport | Undecaprenyl phosphate-4-amino-4-deoxy-L-arabinose [cytosol] => uLa4n [periplasm] | several | - | - | -
ijo1366_T_ECOLI_2044_TMAOtex | tmao [extracellular space] <=> tmao [periplasm] | several | - | - | -
ijo1366_T_ECOLI_1977_NH4tpp | nh4 [periplasm] <=> NH3 [cytosol] | several | - | - | -
ijo1366_T_ECOLI_1511_ASCBtex | ascb-L [extracellular space] <=> ascb-L [periplasm] | several | - | - | -
ijo1366_T_ECOLI_1512_ASCBptspp | ascb-L [periplasm] + Phosphoenolpyruvate [cytosol] => Pyruvate [cytosol] + L-ascorbate-6-phosphate [cytosol] | several | - | - | -
ijo1366_T_ECOLI_1415_2AGPG161tipp | 2agpg161 [periplasm] => 2-Acyl-sn-glycero-3-phosphoglycerol (n-C16:1) [cytosol] | several | - | - | -
ijo1366_T_ECOLI_2029_SO4tex | so4 [extracellular space] <=> so4 [periplasm] | several | - | - | -
ijo1366_T_ECOLI_1631_SULabcpp | H2O [cytosol] + ATP [cytosol] + so4 [periplasm] => ADP [cytosol] + Phosphate [cytosol] + Sulfate [cytosol] + H+ [cytosol] | several | - | - | -
ijo1366_SO4t2pp: Sulfate transport in via proton symport (periplasm to cytoplasm) | so4 [periplasm] + H+ [periplasm] => Sulfate [cytosol] + H+ [cytosol] | several | - | - | -
ijo1366_T_ECOLI_2056_UDPACGALtex | udpacgal [extracellular space] <=> udpacgal [periplasm] | several | - | - | -
ijo1366_T_ECOLI_1994_OCDCEAtexi | ocdcea [extracellular space] => ocdcea [periplasm] | several | - | - | -
ijo1366_ECOLI_1535_FACOAL181t2pp_nottransport | ATP [cytosol] + CoA [cytosol] + H+ [periplasm] + ocdcea [periplasm] => PPi [cytosol] + AMP [cytosol] + H+ [cytosol] + Octadecenoyl-CoA (n-C18:1CoA) [cytosol] | several | - | - | -
ijo1366_T_ECOLI_1794_GDPtex | gdp [extracellular space] <=> gdp [periplasm] | several | - | - | -
ijo1366_ECOLI_1540_COLIPAabcpp_nottransport | H2O [cytosol] + ATP [cytosol] + Core oligosaccharide lipid A [cytosol] => ADP [cytosol] + Phosphate [cytosol] + H+ [cytosol] + colipa [periplasm] | several | - | - | -
ECOLI_1666_COLIPAtex_nottransport | colipa [periplasm] => colipa [extracellular space] | several | - | - | -
ijo1366_COLIPAabctex: Core oligosaccharide lipid A transport via ABC system (periplasm to extracellular) | H2O [cytosol] + ATP [cytosol] + colipa [periplasm] => ADP [cytosol] + Phosphate [cytosol] + H+ [cytosol] + colipa [extracellular space] | several | - | - | -
ijo1366_T_ECOLI_1933_LYStex | lys-L [extracellular space] <=> lys-L [periplasm] | several | - | - | -
ijo1366_T_ECOLI_1856_LYSt2pp | lys-L [periplasm] + H+ [periplasm] => L-Lysine [cytosol] + H+ [cytosol] | several | - | - | -
ijo1366_T_ECOLI_1855_LYSt3pp | L-Lysine [cytosol] + H+ [periplasm] => lys-L [periplasm] + H+ [cytosol] | several | - | - | -
ijo1366_T_ECOLI_1394_CADVtpp | lys-L [periplasm] + H+ [periplasm] + 15dap [cytosol] => L-Lysine [cytosol] + H+ [cytosol] + 15dap [periplasm] | several | - | - | -
ijo1366_T_ECOLI_1395_DAPtex | 15dap [extracellular space] <=> 15dap [periplasm] | several | - | - | -
ijo1366_T_ECOLI_1581_LYSabcpp | H2O [cytosol] + ATP [cytosol] + lys-L [periplasm] => ADP [cytosol] + Phosphate [cytosol] + L-Lysine [cytosol] + H+ [cytosol] | several | - | - | -
ijo1366_T_ECOLI_1397_23CCMPtex | 23ccmp [extracellular space] <=> 23ccmp [periplasm] | several | - | - | -
ijo1366_T_ECOLI_1708_DMSOtex | dmso [extracellular space] <=> DMSO [periplasm] | several | - | - | -
ijo1366_T_ECOLI_1513_ASNtex | asn-L [extracellular space] <=> asn-L [periplasm] | several | - | - | -
ijo1366_T_ECOLI_1514_ASNabcpp | H2O [cytosol] + ATP [cytosol] + asn-L [periplasm] => ADP [cytosol] + Phosphate [cytosol] + H+ [cytosol] + L-Asparagine [cytosol] | several | - | - | -
ijo1366_T_ECOLI_1515_ASNt2rpp | H+ [periplasm] + asn-L [periplasm] <=> H+ [cytosol] + L-Asparagine [cytosol] | several | - | - | -
ijo1366_T_ECOLI_1833_GTPtex | gtp [extracellular space] <=> gtp [periplasm] | several | - | - | -
ijo1366_T_ECOLI_1710_DOPAtex | dopa [extracellular space] <=> dopa [periplasm] | several | - | - | -
ijo1366_T_ECOLI_1796_GLCtex | glc-D [extracellular space] <=> glc-D [periplasm] | several | - | - | -
ijo1366_T_ECOLI_1797_GLCt2pp | glc-D [periplasm] + H+ [periplasm] => D-Glucose [cytosol] + H+ [cytosol] | several | - | - | -
ijo1366_T_ECOLI_1799_GLCptspp | glc-D [periplasm] + Phosphoenolpyruvate [cytosol] => Pyruvate [cytosol] + D-glucose-6-phosphate [cytosol] | several | - | - | -
ijo1366_T_ECOLI_1565_GLCabcpp | H2O [cytosol] + ATP [cytosol] + glc-D [periplasm] => ADP [cytosol] + Phosphate [cytosol] + D-Glucose [cytosol] + H+ [cytosol] | several | - | - | -
ijo1366_T_ECOLI_1396_23CAMPtex | 23camp [extracellular space] <=> 23camp [periplasm] | several | - | - | -
ijo1366_T_ECOLI_1822_GLYC2Ptex | glyc2p [extracellular space] <=> glyc2p [periplasm] | several | - | - | -
ijo1366_GLYC2Pabcpp: Sn-Glycerol 2-phosphate transport via ABC system (periplasm) | H2O [cytosol] + ATP [cytosol] + glyc2p [periplasm] => ADP [cytosol] + Phosphate [cytosol] + H+ [cytosol] + Glycerol 2-phosphate; C02979 [cytosol] | several | - | - | -
ijo1366_T_ECOLI_1434_3GMPtex | 3gmp [extracellular space] <=> 3gmp [periplasm] | several | - | - | -
ijo1366_T_ECOLI_1664_COBALT2tex | cobalt2 [extracellular space] <=> cobalt2 [periplasm] | several | - | - | -
ijo1366_T_ECOLI_1665_COBALT2tpp | cobalt2 [periplasm] => Co2+ [cytosol] | several | - | - | -
ijo1366_T_ECOLI_1539_COBALT2abcpp | H2O [cytosol] + ATP [cytosol] + Co2+ [cytosol] => ADP [cytosol] + Phosphate [cytosol] + H+ [cytosol] + cobalt2 [periplasm] | several | - | - | -
ijo1366_T_ECOLI_1663_COBALT2t3pp | H+ [periplasm] + Co2+ [cytosol] => H+ [cytosol] + cobalt2 [periplasm] | several | - | - | -
ijo1366_T_ECOLI_1381_12DGR120tipp | 12dgr120 [periplasm] => 1,2-Diacyl-sn-glycerol (didodecanoyl, n-C12:0) [cytosol] | several | - | - | -
ijo1366_T_ECOLI_1807_GLNtex | gln-L [extracellular space] <=> gln-L [periplasm] | several | - | - | -
ijo1366_T_ECOLI_1566_GLNabcpp | H2O [cytosol] + ATP [cytosol] + gln-L [periplasm] => ADP [cytosol] + Phosphate [cytosol] + L-Glutamine [cytosol] + H+ [cytosol] | several | - | - | -
ijo1366_T_ECOLI_1402_26DAHtex | 26dap-M [extracellular space] <=> 26dap-M [periplasm] | several | - | - | -
ijo1366_T_ECOLI_1403_DAPabcpp | H2O [cytosol] + ATP [cytosol] + 26dap-M [periplasm] => ADP [cytosol] + Phosphate [cytosol] + H+ [cytosol] + 26dap-M [cytosol] | several | - | - | -
ijo1366_T_ECOLI_1619_PGP140abcpp | H2O [cytosol] + ATP [cytosol] + Phosphatidylglycerophosphate (ditetradecanoyl, n-C14:0) [cytosol] => ADP [cytosol] + Phosphate [cytosol] + H+ [cytosol] + pgp140 [periplasm] | several | - | - | -
ijo1366_ECOLI_2062_ECAtpp_nottransport | Undecaprenyl-diphospho N-acetylglucosamine-N-acetylmannosaminuronate-N-acetamido-4,6-dideoxy-D-galactose [cytosol] => unagamuf [periplasm] | several | - | - | -
ijo1366_T_ECOLI_2000_PEAMNtex | peamn [extracellular space] <=> peamn [periplasm] | several | - | - | -
ijo1366_T_ECOLI_2019_R5Ptex | r5p [extracellular space] <=> r5p [periplasm] | several | - | - | -
ijo1366_T_ECOLI_1921_Ktex | k [extracellular space] <=> k [periplasm] | several | - | - | -
ijo1366_T_ECOLI_1849_Kt2pp | H+ [periplasm] + k [periplasm] => H+ [cytosol] + K+ [cytosol] | several | - | - | -
ijo1366_T_ECOLI_1576_Kabcpp | H2O [cytosol] + ATP [cytosol] + k [periplasm] => ADP [cytosol] + Phosphate [cytosol] + H+ [cytosol] + K+ [cytosol] | several | - | - | -
ijo1366_T_ECOLI_2061_UMPtex | ump [extracellular space] <=> ump [periplasm] | several | - | - | -
ijo1366_T_ECOLI_1915_IMPtex | imp [extracellular space] <=> imp [periplasm] | several | - | - | -
ijo1366_T_ECOLI_1962_MOBDtex | mobd [extracellular space] <=> mobd [periplasm] | several | - | - | -
ijo1366_T_ECOLI_1592_MOBDabcpp | H2O [cytosol] + ATP [cytosol] + mobd [periplasm] => ADP [cytosol] + Phosphate [cytosol] + H+ [cytosol] + Molybdate [cytosol] | several | - | - | -
ijo1366_T_ECOLI_1412_2AGPG140tipp | 2agpg140 [periplasm] => 2-Acyl-sn-glycero-3-phosphoglycerol (n-C14:0) [cytosol] | several | - | - | -
ijo1366_T_ECOLI_1951_METtex | met-L [extracellular space] <=> met-L [periplasm] | several | - | - | -
ijo1366_T_ECOLI_1588_METabcpp | H2O [cytosol] + ATP [cytosol] + met-L [periplasm] => ADP [cytosol] + Phosphate [cytosol] + L-Methionine [cytosol] + H+ [cytosol] | several | - | - | -
ijo1366_T_ECOLI_2063_URAtex | ura [extracellular space] <=> ura [periplasm] | several | - | - | -
ijo1366_T_ECOLI_1888_URAt2rpp | H+ [periplasm] + ura [periplasm] <=> H+ [cytosol] + ura [cytosol] | several | - | - | -
ijo1366_T_ECOLI_1887_URAt2pp | H+ [periplasm] + ura [periplasm] => H+ [cytosol] + ura [cytosol] | several | - | - | -
ijo1366_T_ECOLI_1917_INSTtex | inost [extracellular space] <=> inost [periplasm] | several | - | - | -
T_ECOLI_1659_CLtex | Chloride [extracellular space] <=> C00115 [periplasm] | several | - | - | -
T_ECOLI_1358_CLt3_2pp | H+ [cytosol] + 2 C00115 [periplasm] => H+ [periplasm] + 2 C00115 [cytosol] | several | - | - | -
ijo1366_T_ECOLI_1432_3AMPtex | 3amp [extracellular space] <=> 3amp [periplasm] | several | - | - | -
ijo1366_T_ECOLI_1902_H2O2tex | h2o2 [extracellular space] <=> h2o2 [periplasm] | several | - | - | -
ijo1366_T_ECOLI_1388_12PPDRtex | 12ppd-R [extracellular space] <=> 12ppd-R [periplasm] | several | - | - | -
ijo1366_T_ECOLI_1389_12PPDRtpp | 12ppd-R [periplasm] <=> 12ppd-R [cytosol] | several | - | - | -
ijo1366_T_ECOLI_1613_PG141abcpp | H2O [cytosol] + ATP [cytosol] + Phosphatidylglycerol (ditetradec-7-enoyl, n-C14:1) [cytosol] => ADP [cytosol] + Phosphate [cytosol] + H+ [cytosol] + pg141 [periplasm] | several | - | - | -
ijo1366_T_ECOLI_1770_G3PGtex | g3pg [extracellular space] <=> g3pg [periplasm] | several | - | - | -
ijo1366_T_ECOLI_1561_G3PGabcpp | H2O [cytosol] + ATP [cytosol] + g3pg [periplasm] => ADP [cytosol] + Phosphate [cytosol] + H+ [cytosol] + Glycerophosphoglycerol [cytosol] | several | - | - | -
T_ECOLI_1049_DM_HMFURN | 4-hydroxy-5-methyl-3(2H)-furanone [cytosol] => 4-hydroxy-5-methyl-3(2H)-furanone [extracellular space] | several | - | - | -
ijo1366_T_ECOLI_1602_PA180abcpp | H2O [cytosol] + ATP [cytosol] + 1,2-dioctadecanoyl-sn-glycerol 3-phosphate [cytosol] => ADP [cytosol] + Phosphate [cytosol] + H+ [cytosol] + pa180 [periplasm] | several | - | - | -
ijo1366_T_ECOLI_1974_NACtex | nac [extracellular space] <=> nac [periplasm] | several | - | - | -
ijo1366_T_ECOLI_1975_NACtpp | nac [periplasm] => Niacin [cytosol] | several | - | - | -
ijo1366_T_ECOLI_2030_SPMDtex | spmd [extracellular space] <=> spmd [periplasm] | several | - | - | -
ijo1366_T_ECOLI_1632_SPMDabcpp | H2O [cytosol] + ATP [cytosol] + spmd [periplasm] => ADP [cytosol] + Phosphate [cytosol] + H+ [cytosol] + Spermidine [cytosol] | several | - | - | -
ijo1366_SPMDt3pp: Spermidine transport out via proton antiport (periplasm) | H+ [periplasm] + Spermidine [cytosol] => H+ [cytosol] + spmd [periplasm] | several | - | - | -
ijo1366_T_ECOLI_2051_TYMtex | tym [extracellular space] <=> tym [periplasm] | several | - | - | -
ijo1366_T_ECOLI_1667_CPGNUtpp | H+ [periplasm] + cpgn-un [cytosol] => H+ [cytosol] + cpgn-un [periplasm] | several | - | - | -
ijo1366_T_ECOLI_1668_CPGNUtex | H+ [periplasm] + cpgn-un [periplasm] => H+ [cytosol] + cpgn-un [extracellular space] | several | - | - | -
ijo1366_T_ECOLI_1696_DCYTtex | dcyt [extracellular space] <=> dcyt [periplasm] | several | - | - | -
ijo1366_T_ECOLI_1697_DCYTt2pp | H+ [periplasm] + dcyt [periplasm] => H+ [cytosol] + Deoxycytidine [cytosol] | several | - | - | -
ijo1366_T_ECOLI_1383_12DGR141tipp | 12dgr141 [periplasm] => 1,2-Diacyl-sn-glycerol (ditetradec-7-enoyl, n-C14:1) [cytosol] | several | - | - | -
ijo1366_T_ECOLI_2011_PPPNtex | pppn [extracellular space] <=> Phenylpropanoate [periplasm] | several | - | - | -
ijo1366_T_ECOLI_1870_PPPNt2rpp | H+ [periplasm] + Phenylpropanoate [periplasm] <=> H+ [cytosol] + Phenylpropanoate [cytosol] | several | - | - | -
ijo1366_T_ECOLI_1791_GAMAN6Ptex | gam6p [extracellular space] <=> gam6p [periplasm] | several | - | - | -
ijo1366_T_ECOLI_1792_GAM6Pt6_2pp | 2 Phosphate [cytosol] + gam6p [periplasm] => 2 Phosphate [periplasm] + gam6p [cytosol] | several | - | - | -
ijo1366_T_ECOLI_1646_CA2t3pp | Ca2+ [cytosol] + H+ [periplasm] => ca2 [periplasm] + H+ [cytosol] | several | - | - | -
ijo1366_T_ECOLI_1738_FE3DHBZStonex | H+ [periplasm] + fe3dhbzs [extracellular space] => H+ [cytosol] + fe3dhbzs [periplasm] | several | - | - | -
ijo1366_T_ECOLI_1554_FE3DHBZSabcpp | H2O [cytosol] + ATP [cytosol] + fe3dhbzs [periplasm] => ADP [cytosol] + Phosphate [cytosol] + H+ [cytosol] + fe3dhbzs [cytosol] | several | - | - | -
ijo1366_T_ECOLI_1956_MINOHPtexi | minohp [extracellular space] => minohp [periplasm] | several | - | - | -
ijo1366_T_ECOLI_2049_TTDCEAtexi | ttdcea [extracellular space] => ttdcea [periplasm] | several | - | - | -
ijo1366_ECOLI_1538_FACOAL141t2pp_nottransport | ATP [cytosol] + CoA [cytosol] + H+ [periplasm] + ttdcea [periplasm] => PPi [cytosol] + AMP [cytosol] + H+ [cytosol] + Tetradecenoyl-CoA (n-C14:1CoA) [cytosol] | several | - | - | -
ijo1366_T_ECOLI_2024_SERtex | ser-L [extracellular space] <=> ser-L [periplasm] | several | - | - | -
ijo1366_T_ECOLI_1795_GLCtexi | glc-D [extracellular space] => glc-D [periplasm] | several | - | - | -
ijo1366_T_ECOLI_2048_TTDCAtexi | ttdca [extracellular space] => ttdca [periplasm] | several | - | - | -
ijo1366_ECOLI_1537_FACOAL140t2pp_nottransport | ATP [cytosol] + CoA [cytosol] + H+ [periplasm] + ttdca [periplasm] => PPi [cytosol] + AMP [cytosol] + H+ [cytosol] + tdcoa [cytosol] | several | - | - | -
ijo1366_T_ECOLI_1695_DCMPtex | dcmp [extracellular space] <=> dcmp [periplasm] | several | - | - | -
ijo1366_T_ECOLI_1624_PGP181abcpp | H2O [cytosol] + ATP [cytosol] + Phosphatidylglycerophosphate (dioctadec-11-enoyl, n-C18:1) [cytosol] => ADP [cytosol] + Phosphate [cytosol] + H+ [cytosol] + pgp181 [periplasm] | several | - | - | -
ijo1366_T_ECOLI_1949_MELIBtex | melib [extracellular space] <=> melib [periplasm] | several | - | - | -
ijo1366_T_ECOLI_1859_MELIBt2pp | H+ [periplasm] + melib [periplasm] => H+ [cytosol] + melib [cytosol] | several | - | - | -
ijo1366_T_ECOLI_1858_MELIBt3ipp | H+ [periplasm] + melib [cytosol] => H+ [cytosol] + melib [periplasm] | several | - | - | -
ijo1366_T_ECOLI_1607_PE160abcpp | H2O [cytosol] + ATP [cytosol] + Phosphatidylethanolamine (dihexadecanoyl, n-C16:0) [cytosol] => ADP [cytosol] + Phosphate [cytosol] + H+ [cytosol] + pe160 [periplasm] | several | - | - | -
ijo1366_T_ECOLI_1905_HDCAtexi | hdca [extracellular space] => hdca [periplasm] | several | - | - | -
ijo1366_ECOLI_1531_FACOAL160t2pp_nottransport | ATP [cytosol] + CoA [cytosol] + H+ [periplasm] + hdca [periplasm] => PPi [cytosol] + AMP [cytosol] + H+ [cytosol] + Palmitoyl-CoA [cytosol] | several | - | - | -
ijo1366_T_ECOLI_1920_ISETACtex | isetac [extracellular space] <=> isetac [periplasm] | several | - | - | -
ijo1366_T_ECOLI_1575_ISETACabcpp | H2O [cytosol] + ATP [cytosol] + isetac [periplasm] => ADP [cytosol] + Phosphate [cytosol] + H+ [cytosol] + isetac [cytosol] | several | - | - | -
ijo1366_T_ECOLI_1942_MALTTTRtexi | maltttr [extracellular space] => maltttr [periplasm] | several | - | - | -
ijo1366_T_ECOLI_1586_MALTTTRabcpp | H2O [cytosol] + ATP [cytosol] + maltttr [periplasm] => ADP [cytosol] + Phosphate [cytosol] + H+ [cytosol] + maltttr [cytosol] | several | - | - | -
T_ECOLI_1746_FEOXAMUtpp | H+ [periplasm] + feoxam-un [cytosol] => H+ [cytosol] + feoxam-un [periplasm] | several | - | - | -
T_ECOLI_1747_FEOXAMUtex | H+ [periplasm] + feoxam-un [periplasm] => H+ [cytosol] + feoxam-un [extracellular space] | several | - | - | -
ijo1366_FEOXAMUtex: Ferroxamine (minus Fe3) secretion (to extracellular) | H+ [periplasm] + feoxam-un [periplasm] => H+ [cytosol] + feoxam-un [extracellular space] | several | - | - | -
ijo1366_T_ECOLI_1995_OCTAtex | octanoate [extracellular space] <=> octa [periplasm] | several | - | - | -
ijo1366_ECOLI_1536_FACOAL80t2pp_nottransport | ATP [cytosol] + CoA [cytosol] + H+ [periplasm] + octa [periplasm] => PPi [cytosol] + AMP [cytosol] + H+ [cytosol] + occoa [cytosol] | several | - | - | -
ijo1366_T_ECOLI_1494_AMPtex | amp [extracellular space] <=> amp [periplasm] | several | - | - | -
ijo1366_T_ECOLI_1717_DURItex | duri [extracellular space] <=> duri [periplasm] | several | - | - | -
ijo1366_T_ECOLI_1718_DURIt2pp | H+ [periplasm] + duri [periplasm] => H+ [cytosol] + Deoxyuridine [cytosol] | several | - | - | -
ijo1366_T_ECOLI_2020_RIBtex | rib-D [extracellular space] <=> rib-D [periplasm] | several | - | - | -
ijo1366_T_ECOLI_1630_RIBabcpp | H2O [cytosol] + ATP [cytosol] + rib-D [periplasm] => ADP [cytosol] + Phosphate [cytosol] + H+ [cytosol] + rib-D [cytosol] | several | - | - | -
ijo1366_T_ECOLI_1370_THD2pp | NADH [cytosol] + NADP [cytosol] + 2 H+ [periplasm] => NAD [cytosol] + NADPH [cytosol] + 2 H+ [cytosol] | several | - | - | -
ijo1366_T_ECOLI_1480_BALAtex | ala-B [extracellular space] <=> ala-B [periplasm] | several | - | - | -
ijo1366_T_ECOLI_1481_BALAt2pp | H+ [periplasm] + ala-B [periplasm] => H+ [cytosol] + ala-B [cytosol] | several | - | - | -
ijo1366_T_ECOLI_2058_UDPGALtex | udpgal [extracellular space] <=> udpgal [periplasm] | several | - | - | -
ijo1366_T_ECOLI_1444_5DGLCNtex | 5dglcn [extracellular space] <=> 5dglcn [periplasm] | several | - | - | -
ijo1366_T_ECOLI_1445_5DGLCNt2rpp | H+ [periplasm] + 5dglcn [periplasm] <=> H+ [cytosol] + 5dglcn [cytosol] | several | - | - | -
ijo1366_T_ECOLI_1952_METSOX2tex | metsox-R-L [extracellular space] <=> metsox-R-L [periplasm] | several | - | - | -
T_ECOLI_1589_METSOX2abcpp | H2O [cytosol] + ATP [cytosol] + metsox-R-L [periplasm] => ADP [cytosol] + Phosphate [cytosol] + H+ [cytosol] + metsox-R-L [cytosol] | several | - | - | -
ijo1366_METSOX2abcpp: L-methionine R-oxide transport via ABC system (periplasm) | H2O [cytosol] + ATP [cytosol] + metsox-R-L [periplasm] => ADP [cytosol] + Phosphate [cytosol] + H+ [cytosol] + L-methionine-R-sulfoxide; C15998 [cytosol] | several | - | - | -